One subsystem of AGORA2 Streptococcus mutans TCI 169, a genome-scale metabolic model of Streptococcus mutans TCI 169, version 2.01: 7 reactions and 8 genes.

- Acetyl-CoA + L-glutamate -> N-acetyl-L-glutamate(2-) + CoA + H+ in the cytosol. N-acetylglutamate synthase (EC 2.3.1.1), encoded by K91_RS0102995.
- 2-acetamido-5-oxopentanoate + NADP+ + phosphate <-> N-acetyl-L-gamma-glutamyl phosphate(3-) + H+ + NADPH in the cytosol. N-acetyl-g-glutamyl-phosphate reductase (EC 1.2.1.38), encoded by WP_019805635.1 or K91_RS0102990.
- L-Glutamate 5-semialdehyde -> 1-Pyrroline-5-carboxylate + H2O + H+ in the cytosol. L-Glutamate 5-Semialdehyde Dehydratase (Spontaneous), no gene assigned.
- L-arginine + Glycine <-> guanidinoacetic acid + Ornithine in the cytosol. Glycine Amidinotransferase, Cytosolic (EC 2.1.4.1), encoded by K91_RS0102205.
- Carbamoyl phosphate + Ornithine <-> L-citrulline + H+ + phosphate in the cytosol. ornithine carbamoyltransferase (EC 2.1.3.3), encoded by WP_002279798.1 or K91_RS0102540.
- H+ + Ornithine -> CO2 + Putrescine in the cytosol. Ornithine Decarboxylase (EC 4.1.1.17), encoded by K91_RS0107800 or WP_002262554.1.
- S-Adenosylmethioninamine + Putrescine -> 5-Methylthioadenosine + H+ + Spermidine in the cytosol. Spermidine Synthase (EC 2.5.1.16), no gene assigned.

Genes: K91_RS0102995, WP_019805635.1, K91_RS0102990, K91_RS0102205, WP_002279798.1, K91_RS0102540, K91_RS0107800, WP_002262554.1

Subsystem: Urea cycle